One subsystem of KBase model GCF_000829395.1, a genome-scale metabolic model of Paucilactobacillus hokkaidonensis JCM 18461: 11 reactions and 9 genes.
The model file names no subsystems; reactions are grouped by the subsystem or pathway that their identifiers have in BiGG, VMH, KEGG or MetaCyc, so a group may be only a fragment of its pathway.

reaction | equation | compartment | EC | gene rule | PMID
CTP: 2-C-Methyl-D-erythritol 4-phosphate cytidylyltransferase | CTP + 2-C-methyl-D-erythritol4-phosphate <=> PPi + 4--cytidine5-diphospho-2-C-methyl-D-erythritol | cytosol | 2.7.7.60 | LOOC260_RS07925 | -
ATP:4-(Cytidine 5'-diphospho)-2-C-methyl-D-erythritol 2-phosphotransferase | ATP + 4--cytidine5-diphospho-2-C-methyl-D-erythritol <=> ADP + H+ + 2-phospho-4--cytidine5-diphospho-2-C-methyl-D-erythritol | cytosol | 2.7.1.148 | LOOC260_RS01800 | -
(R)-Mevalonate:NADP+ oxidoreductase (CoA acylating) | 2 NADPH + 2 H+ + HMG-CoA => 2 NADP + CoA + Mevalonic acid | cytosol | 1.1.1.34 | - | -
ATP:(R)-mevalonate 5-phosphotransferase | ATP + Mevalonic acid <=> ADP + H+ + 5-phosphomevalonate | cytosol | 2.7.1.36 | LOOC260_RS05160 | -
ATP:(R)-5-phosphomevalonate phosphotransferase | ATP + H+ + 5-phosphomevalonate <=> ADP + 5-diphosphomevalonate | cytosol | 2.7.4.2 | LOOC260_RS05150 | -
ATP:(R)-5-diphosphomevalonate carboxy-lyase (adding ATP; isopentenyl-diphosphate-forming) | ATP + 5-diphosphomevalonate => ADP + Phosphate + CO2 + Isopentenyldiphosphate | cytosol | 4.1.1.33 | LOOC260_RS05155 | -
trans,trans-Farnesyl-diphosphate:isopentenyl-diphosphate farnesyltranstransferase | Isopentenyldiphosphate + Farnesyldiphosphate => PPi + H+ + Geranylgeranyl diphosphate | cytosol | 2.5.1.29 | LOOC260_RS02990 | -
Isopentenyl-diphosphate delta3-delta2-isomerase | Isopentenyldiphosphate <=> DMAPP | cytosol | 5.3.3.2 | LOOC260_RS05145 | -
Dimethylallyl-diphosphate:isopentenyl-diphosphate | Isopentenyldiphosphate + DMAPP => PPi + H+ + Geranyldiphosphate | cytosol | 2.5.1.1 | LOOC260_RS04905 | -
Geranyl-diphosphate:isopentenyl-diphosphate geranyltrans-transferase | Isopentenyldiphosphate + Geranyldiphosphate => PPi + H+ + Farnesyldiphosphate | cytosol | 2.5.1.10 | LOOC260_RS04905 | -
Undecaprenyl diphosphate synthase | 8 Isopentenyldiphosphate + Farnesyldiphosphate <=> 8 PPi + 8 H+ + Bactoprenyl diphosphate | cytosol | 2.5.1.31 | LOOC260_RS05835 | -

Genes: LOOC260_RS02990, LOOC260_RS05145, LOOC260_RS01800, LOOC260_RS05155, LOOC260_RS05160, LOOC260_RS07925, LOOC260_RS04905, LOOC260_RS05150, LOOC260_RS05835

Subsystem: Terpenoid backbone biosynthesis